EMBL GEMs Micromonospora aurantiaca ATCC 27029: Transport, Inner Membrane
Organism: Micromonospora aurantiaca ATCC 27029
105 reactions and 74 genes.
The model file names no subsystems; reactions are grouped by the subsystem or pathway that their identifiers have in BiGG, VMH, KEGG or MetaCyc, so a group may be only a fragment of its pathway.

1. 1,2 diacylglycerol transport via flipping (periplasm to cytoplasm, n-C14:1)
   1,2-Diacyl-sn-glycerol (ditetradec-7-enoyl, n-C14:1) [periplasm] -> 1,2-Diacyl-sn-glycerol (ditetradec-7-enoyl, n-C14:1) [cytosol]

2. 1,2 diacylglycerol transport via flipping (periplasm to cytoplasm, n-C16:1)
   1,2-Diacyl-sn-glycerol (dihexadec-9-enoyl, n-C16:1) [periplasm] -> 1,2-Diacyl-sn-glycerol (dihexadec-9-enoyl, n-C16:1) [cytosol]

3. 1,2 diacylglycerol transport via flipping (periplasm to cytoplasm, n-C18:1)
   1,2-Diacyl-sn-glycerol (dioctadec-11-enoyl, n-C18:1) [periplasm] -> 1,2-Diacyl-sn-glycerol (dioctadec-11-enoyl, n-C18:1) [cytosol]

4. 2-Acyl-sn-glycero-3-phosphoethanolamine (n-C16:1) transporter via facilitated diffusion (periplasm)
   2-Acyl-sn-glycero-3-phosphoethanolamine (n-C16:1) [periplasm] -> 2-Acyl-sn-glycero-3-phosphoethanolamine (n-C16:1) [cytosol]

5. 2-Acyl-sn-glycero-3-phosphoglycerol (n-C12:0) transporter via facilitated diffusion (periplasm)
   2-Acyl-sn-glycero-3-phosphoglycerol (n-C12:0) [periplasm] -> 2-Acyl-sn-glycero-3-phosphoglycerol (n-C12:0) [cytosol]

6. 2-Acyl-sn-glycero-3-phosphoglycerol (n-C14:0) transporter via facilitated diffusion (periplasm)
   2-Acyl-sn-glycero-3-phosphoglycerol (n-C14:0) [periplasm] -> 2-Acyl-sn-glycero-3-phosphoglycerol (n-C14:0) [cytosol]

7. 2-Acyl-sn-glycero-3-phosphoglycerol (n-C16:0) transporter via facilitated diffusion (periplasm)
   2-Acyl-sn-glycero-3-phosphoglycerol (n-C16:0) [periplasm] -> 2-Acyl-sn-glycero-3-phosphoglycerol (n-C16:0) [cytosol]

8. 2-Acyl-sn-glycero-3-phosphoglycerol (n-C16:1) transporter via facilitated diffusion (periplasm)
   2-Acyl-sn-glycero-3-phosphoglycerol (n-C16:1) [periplasm] -> 2-Acyl-sn-glycero-3-phosphoglycerol (n-C16:1) [cytosol]

9. 2-Acyl-sn-glycero-3-phosphoglycerol (n-C18:0) transporter via facilitated diffusion (periplasm)
   2-Acyl-sn-glycero-3-phosphoglycerol (n-C18:0) [periplasm] -> 2-Acyl-sn-glycero-3-phosphoglycerol (n-C18:0) [cytosol]

10. 4-hydroxybenzoaldehyde transport in via proton symport  (periplasm)
   H+ [periplasm] + 4-Hydroxybenzaldehyde [periplasm] -> H+ [cytosol] + 4-Hydroxybenzaldehyde [cytosol]

11. 4 hydroxyphenylacetate transport in via proton symport periplasm
   H+ [periplasm] + 4-Hydroxyphenylacetate [periplasm] -> H+ [cytosol] + 4-Hydroxyphenylacetate [cytosol]
   Genes: WP_013286080.1

12. 4-hydroxy-L-threonine transport
   H+ [periplasm] + 4-Hydroxy-L-threonine [periplasm] <-> 4-Hydroxy-L-threonine [cytosol] + H+ [cytosol]

13. Acetate reversible transport via proton symport (periplasm)
   Acetate [periplasm] + H+ [periplasm] <-> Acetate [cytosol] + H+ [cytosol]
   Genes: WP_013289291.1

14. Na+/Acetate symport (periplasm)
   Acetate [periplasm] + Sodium [periplasm] <-> Acetate [cytosol] + Sodium [cytosol]
   Genes: WP_013289291.1

15. Adenosine transport in via proton symport (periplasm)
   Adenosine [periplasm] + H+ [periplasm] <-> Adenosine [cytosol] + H+ [cytosol]

16. D-alanyl-D-alanine (DalaDala) transport via ABC system (periplasm)
   ATP [cytosol] + H2O [cytosol] + D-Alanyl-D-alanine [periplasm] -> ADP [cytosol] + D-Alanyl-D-alanine [cytosol] + H+ [cytosol] + Phosphate [cytosol]
   Genes: (WP_013285836.1 and WP_013285838.1 and WP_013286241.1 and WP_013286243.1 and WP_013288206.1) or (WP_013285836.1 and WP_013286241.1 and WP_013286243.1 and WP_013286351.1 and WP_013288206.1) or (WP_013286243.1 and WP_013288214.1 and WP_013288520.1 and WP_013289046.1 and WP_013289048.1) or (WP_013286243.1 and WP_013288520.1 and WP_013288521.1 and WP_013289048.1 and WP_013289049.1) or (WP_013286243.1 and WP_013288520.1 and WP_013289046.1 and WP_013289048.1 and WP_013289049.1)

17. L-arginine transport via ABC system (periplasm), EC 3.6.3.21
   ATP [cytosol] + H2O [cytosol] + L-Arginine [periplasm] -> ADP [cytosol] + L-Arginine [cytosol] + H+ [cytosol] + Phosphate [cytosol]
   Genes: WP_013287513.1 and WP_013287514.1

18. Arsenite transporter via sodium antiport (periplasm)
   Arsenite [cytosol] + Sodium [periplasm] -> Sodium [cytosol] + Arsenite [periplasm]
   Genes: WP_013286944.1

19. Arsenite efflux via ATP hydrolysis (periplasm), EC 3.6.3.16
   Arsenite [cytosol] + ATP [cytosol] + H2O [cytosol] -> ADP [cytosol] + H+ [cytosol] + Phosphate [cytosol] + Arsenite [periplasm]
   Genes: WP_013286520.1

20. L-aspartate transport in via proton symport (periplasm)
   L-Aspartate [periplasm] + H+ [periplasm] -> L-Aspartate [cytosol] + H+ [cytosol]
   Genes: WP_013284634.1

21. Butanesulfonate transport via ABC system (periplasm)
   ATP [cytosol] + H2O [cytosol] + Butanesulfonate [periplasm] -> ADP [cytosol] + Butanesulfonate [cytosol] + H+ [cytosol] + Phosphate [cytosol]
   Genes: WP_013288415.1 and WP_013288417.1 and WP_013288593.1

22. Butyrate transport via proton symport, reversible (periplasm)
   Butyrate (n-C4:0) [periplasm] + H+ [periplasm] <-> Butyrate (n-C4:0) [cytosol] + H+ [cytosol]
   Genes: WP_013289291.1

23. Butyrate transport via sodium symport (periplasm)
   Butyrate (n-C4:0) [periplasm] + Sodium [periplasm] -> Butyrate (n-C4:0) [cytosol] + Sodium [cytosol]
   Genes: WP_013289291.1

24. Cellobiose transport via PEPPyr PTS
   Phosphoenolpyruvate [cytosol] + Cellobiose [extracellular space] -> Pyruvate [cytosol] + 6pgg c [cytosol]

25. Pyruvate reversible transport via proton symport (periplasm)
   H+ [periplasm] + Pyruvate [periplasm] <-> H+ [cytosol] + Pyruvate [cytosol]
   Genes: WP_013289291.1

26. L-Cysteinylglycine (Cys-Gly) transport via ABC system (periplasm)
   ATP [cytosol] + H2O [cytosol] + Cys-Gly [periplasm] -> ADP [cytosol] + Cys-Gly [cytosol] + H+ [cytosol] + Phosphate [cytosol]
   Genes: (WP_013286243.1 and WP_013288214.1 and WP_013288520.1 and WP_013289046.1 and WP_013289048.1) or (WP_013286243.1 and WP_013288520.1 and WP_013288521.1 and WP_013289048.1 and WP_013289049.1) or (WP_013286243.1 and WP_013288520.1 and WP_013289046.1 and WP_013289048.1 and WP_013289049.1)

27. Copper transport via ABC system (periplasm), EC 3.6.3.4
   ATP [cytosol] + H2O [cytosol] + Cu2+ [periplasm] -> ADP [cytosol] + Cu2+ [cytosol] + H+ [cytosol] + Phosphate [cytosol]
   Genes: WP_013287944.1 and WP_013287945.1 and WP_013287946.1

28. L-cysteine uptake via ABC system (periplasm), EC 3.6.3.21
   ATP [cytosol] + H2O [cytosol] + L-Cysteine [periplasm] -> ADP [cytosol] + L-Cysteine [cytosol] + H+ [cytosol] + Phosphate [cytosol]
   Genes: WP_013286753.1 and WP_013287513.1 and WP_013287514.1

29. Cytidine transport in via proton symport (periplasm)
   Cytidine [periplasm] + H+ [periplasm] <-> Cytidine [cytosol] + H+ [cytosol]

30. D-alanine transport in via proton symport (periplasm)
   D-Alanine [periplasm] + H+ [periplasm] -> D-Alanine [cytosol] + H+ [cytosol]

31. D-arabinose transport via proton antiport (periplasm)
   H+ [periplasm] + D Arabinose [cytosol] -> H+ [cytosol] + D Arabinose [periplasm]
   Genes: WP_013286794.1

32. 1-deoxy-d-xyluose transport
   H+ [periplasm] + 1-deoxy-D-xylulose [periplasm] -> 1-deoxy-D-xylulose [cytosol] + H+ [cytosol]

33. Ethanesulfonate transport via ABC system (periplasm)
   ATP [cytosol] + H2O [cytosol] + Ethanesulfonate [periplasm] -> ADP [cytosol] + Ethanesulfonate [cytosol] + H+ [cytosol] + Phosphate [cytosol]
   Genes: (WP_013286735.1 and WP_013286736.1 and WP_013286737.1) or (WP_013288415.1 and WP_013288417.1 and WP_013288593.1)

34. Fatty-acid--CoA ligase (isobutanoate transport via vectoral Co-A coupling)
   ATP [cytosol] + CoA [cytosol] + H+ [periplasm] + Isobutyrate [periplasm] -> AMP [cytosol] + H+ [cytosol] + Diphosphate [cytosol] + Isobutyryl-CoA [cytosol]
   Genes: WP_013287005.1

35. Fatty-acid--CoA ligase (butanoate transport via vectoral Co-A coupling)
   ATP [cytosol] + CoA [cytosol] + Butyrate (n-C4:0) [periplasm] + H+ [periplasm] -> AMP [cytosol] + Butanoyl-CoA [cytosol] + H+ [cytosol] + Diphosphate [cytosol]
   Genes: WP_013287005.1

36. Enterochelin transport2 via ABC system periplasm
   ATP [cytosol] + Enterochelin [cytosol] + H2O [cytosol] -> ADP [cytosol] + H+ [cytosol] + Phosphate [cytosol] + Enterochelin [periplasm]
   Genes: WP_013288487.1

37. Enterochelin transport (secretion)
   Enterochelin [cytosol] + H+ [periplasm] -> H+ [cytosol] + Enterochelin [periplasm]
   Genes: WP_013283723.1

38. D-fructose transport via PEP:Pyr PTS (periplasm)
   Phosphoenolpyruvate [cytosol] + D-Fructose [periplasm] -> D-Fructose 1-phosphate [cytosol] + Pyruvate [cytosol]

39. D-galactose transport via ABC system (periplasm), EC 3.6.3.17
   ATP [cytosol] + H2O [cytosol] + D-Galactose [periplasm] -> ADP [cytosol] + D-Galactose [cytosol] + H+ [cytosol] + Phosphate [cytosol]
   Genes: WP_013286824.1 and WP_013286825.1 and WP_013286826.1 and WP_013286827.1

40. D-galactose transport in via proton symport (periplasm)
   D-Galactose [periplasm] + H+ [periplasm] -> D-Galactose [cytosol] + H+ [cytosol]
   Genes: WP_013287658.1

41. D-gluconate transport via proton symport, reversible (periplasm)
   D-Gluconate [periplasm] + H+ [periplasm] <-> D-Gluconate [cytosol] + H+ [cytosol]
   Genes: WP_013284268.1

42. D-glucose transport in via proton symport (periplasm)
   D-Glucose [periplasm] + H+ [periplasm] -> D-Glucose [cytosol] + H+ [cytosol]
   Genes: WP_013287658.1

43. L-glutamate transport via proton symport, reversible (periplasm)
   L-Glutamate [periplasm] + H+ [periplasm] <-> L-Glutamate [cytosol] + H+ [cytosol]
   Genes: WP_013284634.1

44. Glycolate transport via proton symport, reversible (periplasm)
   Glycolate [periplasm] + H+ [periplasm] <-> Glycolate [cytosol] + H+ [cytosol]
   Genes: WP_013285223.1

45. Guanosine transport in via proton symport (periplasm)
   Guanosine [periplasm] + H+ [periplasm] -> Guanosine [cytosol] + H+ [cytosol]

46. H2O transport via diffusion (periplasm)
   H2O [periplasm] <-> H2O [cytosol]
   Genes: none (spontaneous)

47. Hexanoate transport via proton symport, reversible (periplasm)
   H+ [periplasm] + Hexanoate (n-C6:0) [periplasm] <-> H+ [cytosol] + Hexanoate (n-C6:0) [cytosol]

48. L-histidine transport via ABC system (periplasm), EC 3.6.3.21
   ATP [cytosol] + H2O [cytosol] + L-Histidine [periplasm] -> ADP [cytosol] + H+ [cytosol] + L-Histidine [cytosol] + Phosphate [cytosol]
   Genes: WP_013287513.1 and WP_013287514.1

49. L-histidine reversible transport via proton symport (periplasm)
   H+ [periplasm] + L-Histidine [periplasm] <-> H+ [cytosol] + L-Histidine [cytosol]

50. L-isoleucine transport via ABC system (periplasm)
   ATP [cytosol] + H2O [cytosol] + L-Isoleucine [periplasm] -> ADP [cytosol] + H+ [cytosol] + L-Isoleucine [cytosol] + Phosphate [cytosol]
   Genes: (WP_013286721.1 and WP_013286722.1 and WP_013287516.1 and WP_013287517.1 and WP_013288590.1) or (WP_013286723.1 and WP_013287517.1 and WP_013287518.1 and WP_013287520.1 and WP_013288704.1) or (WP_013287516.1 and WP_013287517.1 and WP_013287518.1 and WP_013287519.1 and WP_013287520.1)

51. Na+/myo-inositol symporter (periplasm)
   Myo-Inositol [periplasm] + Sodium [periplasm] -> Myo-Inositol [cytosol] + Sodium [cytosol]
   Genes: WP_013288185.1

52. Isethionate transport via ABC system (periplasm)
   ATP [cytosol] + H2O [cytosol] + Isethionic acid [periplasm] -> ADP [cytosol] + H+ [cytosol] + Isethionic acid [cytosol] + Phosphate [cytosol]
   Genes: (WP_013286735.1 and WP_013286736.1 and WP_013286737.1) or (WP_013288415.1 and WP_013288417.1 and WP_013288593.1)

53. Lactose transport via proton aniport (periplasm)
   Lactose [cytosol] + H+ [periplasm] -> H+ [cytosol] + Lactose [periplasm]
   Genes: WP_013286809.1

54. L-leucine transport via ABC system (periplasm)
   ATP [cytosol] + H2O [cytosol] + L-Leucine [periplasm] -> ADP [cytosol] + H+ [cytosol] + L-Leucine [cytosol] + Phosphate [cytosol]
   Genes: (WP_013286723.1 and WP_013287517.1 and WP_013287518.1 and WP_013288704.1) or (WP_013286721.1 and WP_013286722.1 and WP_013287516.1 and WP_013287517.1 and WP_013288590.1) or (WP_013286723.1 and WP_013287517.1 and WP_013287518.1 and WP_013287520.1 and WP_013288704.1) or (WP_013287516.1 and WP_013287517.1 and WP_013287518.1 and WP_013287519.1 and WP_013287520.1)

55. L-leucine reversible transport via proton symport (periplasm)
   H+ [periplasm] + L-Leucine [periplasm] <-> H+ [cytosol] + L-Leucine [cytosol]

56. Melibiose transport in via symport (periplasm)
   H+ [periplasm] + Melibiose [periplasm] -> H+ [cytosol] + Melibiose [cytosol]
   Genes: WP_013286292.1

57. Manganese (Mn+2) transport in via proton symport (periplasm)
   H+ [periplasm] + Mn2+ [periplasm] -> H+ [cytosol] + Mn2+ [cytosol]
   Genes: WP_013285341.1

58. Methanesulfonate transport via ABC system (periplasm)
   ATP [cytosol] + H2O [cytosol] + Methanesulfonate [periplasm] -> ADP [cytosol] + H+ [cytosol] + Methanesulfonate [cytosol] + Phosphate [cytosol]
   Genes: (WP_013286735.1 and WP_013286736.1 and WP_013286737.1) or (WP_013288415.1 and WP_013288417.1 and WP_013288593.1)

59. Ammonium transport out via K+ antiport (periplasm)
   Potassium [cytosol] + Ammonium [periplasm] -> Ammonium [cytosol] + Potassium [periplasm]
   Genes: WP_013287650.1

60. Oxaloacetate transport via proton symport 2 H  periplasm
   2 H+ [periplasm] + Oxaloacetate [periplasm] -> 2 H+ [cytosol] + Oxaloacetate [cytosol]
   Genes: WP_013286124.1

61. Phosphatidate transport via ABC system (n-C14:1, periplasm)
   ATP [cytosol] + H2O [cytosol] + 1,2-ditetradec-7-enoyl-sn-glycerol 3-phosphate [cytosol] -> ADP [cytosol] + H+ [cytosol] + Phosphate [cytosol] + 1,2-ditetradec-7-enoyl-sn-glycerol 3-phosphate [periplasm]
   Genes: WP_041799076.1 or WP_085985952.1

62. Phosphatidate transport via ABC system (n-C16:1, periplasm)
   ATP [cytosol] + H2O [cytosol] + 1,2-dihexadec-9-enoyl-sn-glycerol 3-phosphate [cytosol] -> ADP [cytosol] + H+ [cytosol] + Phosphate [cytosol] + 1,2-dihexadec-9-enoyl-sn-glycerol 3-phosphate [periplasm]
   Genes: WP_041799076.1 or WP_085985952.1

63. Phosphatidate transport via ABC system (n-C18:1, periplasm)
   ATP [cytosol] + H2O [cytosol] + 1,2-dioctadec-11-enoyl-sn-glycerol 3-phosphate [cytosol] -> ADP [cytosol] + H+ [cytosol] + Phosphate [cytosol] + 1,2-dioctadec-11-enoyl-sn-glycerol 3-phosphate [periplasm]
   Genes: WP_041799076.1 or WP_085985952.1

64. Phenylacetic acid transport via sodium symport MSF
   Sodium [periplasm] + Phenylacetic acid [periplasm] <-> Sodium [cytosol] + Phenylacetic acid [cytosol]

65. Phosphatidylethanolamine transport via ABC system (n-C12:0, periplasm)
   ATP [cytosol] + H2O [cytosol] + Phosphatidylethanolamine (didodecanoyl, n-C12:0) [cytosol] -> ADP [cytosol] + H+ [cytosol] + Phosphate [cytosol] + Phosphatidylethanolamine (didodecanoyl, n-C12:0) [periplasm]
   Genes: WP_013288486.1 or WP_041799076.1 or WP_085985952.1

66. Phosphatidylethanolamine transport via ABC system (n-C14:0, periplasm)
   ATP [cytosol] + H2O [cytosol] + Phosphatidylethanolamine (ditetradecanoyl, n-C14:0) [cytosol] -> ADP [cytosol] + H+ [cytosol] + Phosphate [cytosol] + Phosphatidylethanolamine (ditetradecanoyl, n-C14:0) [periplasm]
   Genes: WP_041799076.1 or WP_085985952.1

67. Phosphatidylethanolamine transport via ABC system (n-C14:1, periplasm)
   ATP [cytosol] + H2O [cytosol] + Phosphatidylethanolamine (ditetradec-7-enoyl, n-C14:1) [cytosol] -> ADP [cytosol] + H+ [cytosol] + Phosphate [cytosol] + Phosphatidylethanolamine (ditetradec-7-enoyl, n-C14:1) [periplasm]
   Genes: WP_041799076.1 or WP_085985952.1

68. Phosphatidylethanolamine transport via ABC system (n-C16:0, periplasm)
   ATP [cytosol] + H2O [cytosol] + Phosphatidylethanolamine (dihexadecanoyl, n-C16:0) [cytosol] -> ADP [cytosol] + H+ [cytosol] + Phosphate [cytosol] + Phosphatidylethanolamine (dihexadecanoyl, n-C16:0) [periplasm]
   Genes: WP_013288486.1 or WP_041799076.1 or WP_085985952.1

69. Phosphatidylethanolamine transport via ABC system (n-C16:1, periplasm)
   ATP [cytosol] + H2O [cytosol] + Phosphatidylethanolamine (dihexadec-9enoyl, n-C16:1) [cytosol] -> ADP [cytosol] + H+ [cytosol] + Phosphate [cytosol] + Phosphatidylethanolamine (dihexadec-9enoyl, n-C16:1) [periplasm]
   Genes: WP_013288486.1 or WP_041799076.1 or WP_085985952.1

70. Phosphatidylethanolamine transport via ABC system (n-C18:0, periplasm)
   ATP [cytosol] + H2O [cytosol] + Phosphatidylethanolamine (dioctadecanoyl, n-C18:0) [cytosol] -> ADP [cytosol] + H+ [cytosol] + Phosphate [cytosol] + Phosphatidylethanolamine (dioctadecanoyl, n-C18:0) [periplasm]
   Genes: WP_013288486.1 or WP_041799076.1 or WP_085985952.1

71. Phosphatidylethanolamine transport via ABC system (n-C18:1, periplasm)
   ATP [cytosol] + H2O [cytosol] + Phosphatidylethanolamine (dioctadec-11-enoyl, n-C18:1) [cytosol] -> ADP [cytosol] + H+ [cytosol] + Phosphate [cytosol] + Phosphatidylethanolamine (dioctadec-11-enoyl, n-C18:1) [periplasm]
   Genes: WP_013288486.1 or WP_041799076.1 or WP_085985952.1

72. Phosphatidylglycerol transport via ABC system (n-C12:0, periplasm)
   ATP [cytosol] + H2O [cytosol] + Phosphatidylglycerol (didodecanoyl, n-C12:0) [cytosol] -> ADP [cytosol] + H+ [cytosol] + Phosphate [cytosol] + Phosphatidylglycerol (didodecanoyl, n-C12:0) [periplasm]
   Genes: WP_041799076.1 or WP_085985952.1

73. Phosphatidylglycerol transport via ABC system (n-C14:0, periplasm)
   ATP [cytosol] + H2O [cytosol] + Phosphatidylglycerol (ditetradecanoyl, n-C14:0) [cytosol] -> ADP [cytosol] + H+ [cytosol] + Phosphate [cytosol] + Phosphatidylglycerol (ditetradecanoyl, n-C14:0) [periplasm]
   Genes: WP_041799076.1 or WP_085985952.1

74. Phosphatidylglycerol transport via ABC system (n-C16:0, periplasm)
   ATP [cytosol] + H2O [cytosol] + Phosphatidylglycerol (dihexadecanoyl, n-C16:0) [cytosol] -> ADP [cytosol] + H+ [cytosol] + Phosphate [cytosol] + Phosphatidylglycerol (dihexadecanoyl, n-C16:0) [periplasm]
   Genes: WP_041799076.1 or WP_085985952.1

75. Phosphatidylglycerol transport via ABC system (n-C16:1, periplasm)
   ATP [cytosol] + H2O [cytosol] + Phosphatidylglycerol (dihexadec-9-enoyl, n-C16:1) [cytosol] -> ADP [cytosol] + H+ [cytosol] + Phosphate [cytosol] + Phosphatidylglycerol (dihexadec-9-enoyl, n-C16:1) [periplasm]
   Genes: WP_041799076.1 or WP_085985952.1

76. Phosphatidylglycerol transport via ABC system (n-C18:0, periplasm)
   ATP [cytosol] + H2O [cytosol] + Phosphatidylglycerol (dioctadecanoyl, n-C18:0) [cytosol] -> ADP [cytosol] + H+ [cytosol] + Phosphate [cytosol] + Phosphatidylglycerol (dioctadecanoyl, n-C18:0) [periplasm]
   Genes: WP_041799076.1 or WP_085985952.1

77. Phosphatidylglycerophosphate transport via ABC system (n-C16:0, periplasm)
   ATP [cytosol] + H2O [cytosol] + Phosphatidylglycerophosphate (dihexadecanoyl, n-C16:0) [cytosol] -> ADP [cytosol] + H+ [cytosol] + Phosphate [cytosol] + Phosphatidylglycerophosphate (dihexadecanoyl, n-C16:0) [periplasm]
   Genes: WP_013288486.1 or WP_041799076.1 or WP_085985952.1

78. Protoheme transport via ABC system (periplasm), EC 3.6.3.41
   ATP [cytosol] + H2O [cytosol] + Protoheme [cytosol] -> ADP [cytosol] + H+ [cytosol] + Phosphate [cytosol] + Protoheme [periplasm]

79. Inorganic diphosphatase (one proton translocation) (periplasm), EC 3.6.1.1
   H2O [cytosol] + Diphosphate [cytosol] -> 2 Phosphate [cytosol] + H+ [periplasm]
   Genes: WP_013283651.1

80. H+/Propionate symporter (periplasm)
   H+ [periplasm] + Propionate (n-C3:0) [periplasm] -> H+ [cytosol] + Propionate (n-C3:0) [cytosol]
   Genes: WP_013289291.1

81. Na+/Propionate symporter (periplasm)
   Sodium [periplasm] + Propionate (n-C3:0) [periplasm] -> Sodium [cytosol] + Propionate (n-C3:0) [cytosol]
   Genes: WP_013289291.1

82. L-Prolinylglycine (Pro-Gly) transport via ABC system (periplasm)
   ATP [cytosol] + H2O [cytosol] + L-Prolinylglycine [periplasm] -> ADP [cytosol] + H+ [cytosol] + Phosphate [cytosol] + L-Prolinylglycine [cytosol]
   Genes: (WP_013286243.1 and WP_013288214.1 and WP_013288520.1 and WP_013289046.1 and WP_013289048.1) or (WP_013286243.1 and WP_013288520.1 and WP_013288521.1 and WP_013289048.1 and WP_013289049.1) or (WP_013286243.1 and WP_013288520.1 and WP_013289046.1 and WP_013289048.1 and WP_013289049.1)

83. Putrescine transport in via proton symport
   H+ [periplasm] + Putrescine [periplasm] -> H+ [cytosol] + Putrescine [cytosol]
   Genes: WP_013285710.1

84. P XYLtpp
   P-methyltoluene [periplasm] <-> P-methyltoluene [cytosol]

85. Pyruvate transport via sodium symport
   Sodium [periplasm] + Pyruvate [periplasm] -> Sodium [cytosol] + Pyruvate [cytosol]
   Genes: WP_013289291.1

86. D-ribose transport via ABC system (periplasm), EC 3.6.3.17
   ATP [cytosol] + H2O [cytosol] + D-Ribose [periplasm] -> ADP [cytosol] + H+ [cytosol] + Phosphate [cytosol] + D-Ribose [cytosol]
   Genes: WP_013287912.1 or (WP_013285142.1 and WP_013286912.1 and WP_013286913.1) or (WP_013286825.1 and WP_013286826.1 and WP_013286827.1) or (WP_013286824.1 and WP_013286825.1 and WP_013286826.1 and WP_013286827.1)

87. Salmochelin S4 transport via ABC system periplasm
   ATP [cytosol] + H2O [cytosol] + Salmochelin-S4 [cytosol] -> ADP [cytosol] + H+ [cytosol] + Phosphate [cytosol] + Salmochelin-S4 [periplasm]
   Genes: WP_013288487.1

88. Sulfoacetate transport via ABC system (periplasm)
   ATP [cytosol] + H2O [cytosol] + Sulfoacetate [periplasm] -> ADP [cytosol] + H+ [cytosol] + Phosphate [cytosol] + Sulfoacetate [cytosol]
   Genes: WP_013288415.1 and WP_013288417.1 and WP_013288593.1

89. D Tartrate facilitated transport periplasm
   D-tartrate [periplasm] <-> D-tartrate [cytosol]

90. Taurine transport via ABC system (periplasm), EC 3.6.3.36
   ATP [cytosol] + H2O [cytosol] + Taurine [periplasm] -> ADP [cytosol] + H+ [cytosol] + Phosphate [cytosol] + Taurine [cytosol]
   Genes: (WP_013286735.1 and WP_013286736.1 and WP_013286737.1) or (WP_013288415.1 and WP_013288417.1 and WP_013288593.1)

91. Toluene transport via diffusion
   Toluene [periplasm] <-> Toluene [cytosol]

92. L-tyrosine reversible transport via proton symport (periplasm)
   H+ [periplasm] + L-Tyrosine [periplasm] <-> H+ [cytosol] + L-Tyrosine [cytosol]
   Genes: WP_013285867.1

93. Uracil transport in via proton symport (periplasm)
   H+ [periplasm] + Uracil [periplasm] -> H+ [cytosol] + Uracil [cytosol]
   Genes: WP_013285250.1

94. Urea transport via facilitate diffusion (periplasm)
   Urea [periplasm] <-> Urea [cytosol]
   Genes: WP_013287651.1

95. Uridine transport in via proton symport (periplasm)
   H+ [periplasm] + Uridine [periplasm] <-> H+ [cytosol] + Uridine [cytosol]

96. L-valine transport via ABC system (periplasm)
   ATP [cytosol] + H2O [cytosol] + L-Valine [periplasm] -> ADP [cytosol] + H+ [cytosol] + Phosphate [cytosol] + L-Valine [cytosol]
   Genes: (WP_013286721.1 and WP_013286722.1 and WP_013287516.1 and WP_013287517.1 and WP_013288590.1) or (WP_013286723.1 and WP_013287517.1 and WP_013287518.1 and WP_013287520.1 and WP_013288704.1) or (WP_013287516.1 and WP_013287517.1 and WP_013287518.1 and WP_013287519.1 and WP_013287520.1)

97. L-valine reversible transport via proton symport (periplasm)
   H+ [periplasm] + L-Valine [periplasm] <-> H+ [cytosol] + L-Valine [cytosol]

98. Arsenate reversible transport via symport (periplasm)
   H+ [periplasm] + Arsenate [periplasm] <-> Arsenate [cytosol] + H+ [cytosol]
   Genes: WP_013288833.1

99. Arsenate transporter via sodium antiport (periplasm)
   Arsenate [cytosol] + Sodium [periplasm] -> Sodium [cytosol] + Arsenate [periplasm]
   Genes: WP_013286944.1

100. Glutathione export via ABC system (cytoplasm to periplasm)
   ATP [cytosol] + Reduced glutathione [cytosol] + H2O [cytosol] -> ADP [cytosol] + H+ [cytosol] + Phosphate [cytosol] + Reduced glutathione [periplasm]
   Genes: WP_013286958.1

101. Reduced glutathione via ABC system (periplasm)
   ATP [cytosol] + H2O [cytosol] + Reduced glutathione [periplasm] -> ADP [cytosol] + Reduced glutathione [cytosol] + H+ [cytosol] + Phosphate [cytosol]
   Genes: (WP_013285151.1 and WP_013286241.1 and WP_013286242.1 and WP_013286243.1) or (WP_013286241.1 and WP_013286242.1 and WP_013286243.1 and WP_013286425.1)

102. L-lysine transport via ABC system (periplasm), EC 3.6.3.21
   ATP [cytosol] + H2O [cytosol] + L-Lysine [periplasm] -> ADP [cytosol] + H+ [cytosol] + L-Lysine [cytosol] + Phosphate [cytosol]
   Genes: WP_013287513.1 and WP_013287514.1

103. L-lysine transport out via proton antiport (cytoplasm to periplasm)
   L-Lysine [cytosol] + H+ [periplasm] -> H+ [cytosol] + L-Lysine [periplasm]
   Genes: WP_013286303.1

104. L-threonine transport via ABC system (periplasm)
   ATP [cytosol] + H2O [cytosol] + L-Threonine [periplasm] -> ADP [cytosol] + H+ [cytosol] + Phosphate [cytosol] + L-Threonine [cytosol]
   Genes: (WP_013286723.1 and WP_013287517.1 and WP_013287518.1 and WP_013287520.1 and WP_013288704.1) or (WP_013287516.1 and WP_013287517.1 and WP_013287518.1 and WP_013287519.1 and WP_013287520.1)

105. L-threonine efflux transport via proton antiport (periplasm)
   L-Threonine [cytosol] + H+ [periplasm] -> H+ [cytosol] + L-Threonine [periplasm]
   Genes: WP_013286124.1

Genes: WP_013286080.1, WP_013289291.1, WP_013285836.1, WP_013285838.1, WP_013286241.1, WP_013286243.1, WP_013288206.1, WP_013286351.1, WP_013288214.1, WP_013288520.1, WP_013289046.1, WP_013289048.1, WP_013288521.1, WP_013289049.1, WP_013287513.1, WP_013287514.1, WP_013286944.1, WP_013286520.1, WP_013288833.1, WP_013284634.1, WP_013288415.1, WP_013288417.1, WP_013288593.1, WP_013287944.1, WP_013287945.1, WP_013287946.1, WP_013286753.1, WP_013286794.1, WP_013286735.1, WP_013286736.1, WP_013286737.1, WP_013287005.1, WP_013288487.1, WP_013283723.1, WP_013286824.1, WP_013286825.1, WP_013286826.1, WP_013286827.1, WP_013287658.1, WP_013284268.1, WP_013285223.1, WP_013286958.1, WP_013285151.1, WP_013286242.1, WP_013286425.1, WP_013286721.1, WP_013286722.1, WP_013287516.1, WP_013287517.1, WP_013288590.1, WP_013286723.1, WP_013287518.1, WP_013287520.1, WP_013288704.1, WP_013287519.1, WP_013288185.1, WP_013286809.1, WP_013286303.1, WP_013286292.1, WP_013285341.1, WP_013287650.1, WP_013286124.1, WP_041799076.1, WP_085985952.1, WP_013288486.1, WP_013283651.1, WP_013285710.1, WP_013287912.1, WP_013285142.1, WP_013286912.1, WP_013286913.1, WP_013285867.1, WP_013285250.1, WP_013287651.1